Threonine and Lysine Metabolism in Pseudomonas putida KT2440
Subsystem of Pseudomonas putida KT2440 (jmcamza/biotech-strains-gems), a genome-scale metabolic model of Pseudomonas putida KT2440. It holds 14 reactions and 22 genes.
The model file names no subsystems; reactions are grouped by the subsystem or pathway that their identifiers have in BiGG, VMH, KEGG or MetaCyc, so a group may be only a fragment of its pathway.

1. Aspartate kinase, EC 2.7.2.4
   L-Aspartate + ATP <-> 4-Phospho-L-aspartate + ADP  (cytosol)
   Genes: NP_746584.1

2. Aspartate-semialdehyde dehydrogenase, EC 1.2.1.11
   L-Aspartate 4-semialdehyde + NADP+ + Phosphate <-> 4-Phospho-L-aspartate + H+ + NADPH  (cytosol)
   Genes: NP_744143.1

3. L-allo-threonine dehydrogenase, EC 1.1.1.381
   L-Allo-threonine + NADP+ <-> L-2-Amino-3-oxobutanoate + H+ + NADPH  (cytosol)
   Genes: NP_743434.1 or NP_746967.1

4. Homoserine dehydrogenase (NADPH), EC 1.1.1.3
   L-Homoserine + NADP+ <-> L-Aspartate 4-semialdehyde + H+ + NADPH  (cytosol)
   Genes: NP_742825.1

5. Dihydrodipicolinate synthase
   L-Aspartate 4-semialdehyde + Pyruvate -> 2,3-Dihydrodipicolinate + H+ + 2 H2O  (cytosol)
   Genes: NP_743397.1 or NP_743417.1 or NP_744186.1 or NP_744783.1

6. Dihydrodipicolinate reductase (NADPH), EC 1.3.1.26
   2,3-Dihydrodipicolinate + H+ + NADPH -> NADP+ + 2,3,4,5-Tetrahydrodipicolinate  (cytosol)
   Genes: NP_746833.1

7. Tetrahydrodipicolinate succinylase, EC 2.3.1.117
   H2O + Succinyl-CoA + 2,3,4,5-Tetrahydrodipicolinate -> CoA + N-Succinyl-2-L-amino-6-oxoheptanedioate  (cytosol)
   Genes: NP_743687.1

8. Succinyldiaminopimelate transaminase, EC 2.6.1.17
   2-Oxoglutarate + N-Succinyl-LL-2,6-diaminoheptanedioate <-> L-Glutamate + N-Succinyl-2-L-amino-6-oxoheptanedioate  (cytosol)
   Genes: NP_743745.1 or NP_745916.1

9. Homoserine kinase, EC 2.7.1.39
   ATP + L-Homoserine -> ADP + H+ + O-Phospho-L-homoserine  (cytosol)
   Genes: NP_742291.1

10. Threonine synthase, EC 4.2.3.1
   H2O + O-Phospho-L-homoserine -> Phosphate + L-Threonine  (cytosol)
   Genes: NP_743629.1

11. Succinyl-diaminopimelate desuccinylase, EC 3.5.1.18
   H2O + N-Succinyl-LL-2,6-diaminoheptanedioate -> LL-2,6-Diaminoheptanedioate + Succinate  (cytosol)
   Genes: NP_742372.1 or NP_743682.1

12. Diaminopimelate epimerase, EC 5.1.1.7
   LL-2,6-Diaminoheptanedioate <-> Meso-2,6-Diaminoheptanedioate  (cytosol)
   Genes: NP_745920.1 or NP_747329.1

13. Diaminopimelate decarboxylase, EC 4.1.1.20
   Meso-2,6-Diaminoheptanedioate + H+ -> CO2 + L-Lysine  (cytosol)
   Genes: NP_744227.1 or NP_747328.1

14. Lysine decarboxylase, EC 4.1.1.18
   H+ + L-Lysine -> 1,5-Diaminopentane + CO2  (cytosol)
   Genes: YP_009237131.1

Genes: NP_744143.1, NP_746584.1, NP_743434.1, NP_746967.1, NP_744227.1, NP_747328.1, NP_745920.1, NP_747329.1, NP_746833.1, NP_743397.1, NP_743417.1, NP_744186.1, NP_744783.1, NP_742825.1, NP_742291.1, YP_009237131.1, NP_742372.1, NP_743682.1, NP_743745.1, NP_745916.1, NP_743687.1, NP_743629.1